One subsystem of AGORA2 Streptococcus sp SK140, a genome-scale metabolic model of Streptococcus sp SK140, version 2.01: 9 reactions and 1 gene.

1. 1-deoxy-D-xylulose 5-phosphate synthase, EC 4.1.3.37
   Glyceraldehyde 3-phosphate + H+ + Pyruvate → CO2 + 1-deoxy-D-xylulose 5-phosphate  (cytosol)
   MetaNetX MNXR55306

2. 1-deoxy-D-xylulose reductoisomerase, EC 1.1.1.267
   1-deoxy-D-xylulose 5-phosphate + H+ + NADPH → 2-C-methyl-D-erythritol 4-phosphate + NADP+  (cytosol)

3. 2-C-methyl-D-erythritol 4-phosphate cytidylyltransferase, EC 2.7.7.60
   2-C-methyl-D-erythritol 4-phosphate + CTP + H+ → 4-(cytidine 5-diphospho)-2-C-methyl-D-erythritol + Diphosphate  (cytosol)
   Genes: HMPREF1116_RS11210
   MetaNetX MNXR69431

4. 4-(cytidine 5-diphospho)-2-C-methyl-D-erythritol kinase, EC 2.7.1.148
   4-(cytidine 5-diphospho)-2-C-methyl-D-erythritol + ATP → 2-phospho-4-(cytidine 5-diphospho)-2-C-methyl-D-erythritol + ADP + H+  (cytosol)
   MetaNetX MNXR1102

5. 2-C-methyl-D-erythritol 2,4-cyclodiphosphate synthase, EC 4.6.1.12
   2-phospho-4-(cytidine 5-diphospho)-2-C-methyl-D-erythritol → 2-C-methyl-D-erythritol 2,4-cyclodiphosphate + CMP  (cytosol)
   MetaNetX MNXR3474

6. 2C-methyl-D-erythritol 2,4 cyclodiphosphate dehydratase, EC 1.17.7.1
   2-C-methyl-D-erythritol 2,4-cyclodiphosphate + NADH → 1-hydroxy-2-methyl-2-(E)-butenyl 4-diphosphate + H2O + NAD+  (cytosol)
   MetaNetX MNXR55700

7. 1-hydroxy-2-methyl-2-(E)-butenyl 4-diphosphate reductase (dmpp), EC 1.17.1.2
   1-hydroxy-2-methyl-2-(E)-butenyl 4-diphosphate + H+ + NADH → Dimethylallyl diphosphate + H2O + NAD+  (cytosol)
   MetaNetX MNXR68731

8. prenyl transferase, EC 2.5.1.30
   Farnesyl diphosphate + 4 Isopentenyl diphosphate → all-trans-Heptaprenyl diphosphate + 4 Diphosphate  (cytosol)

9. all-trans-Heptaprenyltransferase, EC 2.5.1.90
   all-trans-Heptaprenyl diphosphate + Isopentenyl diphosphate → all-trans-Octaprenyl diphosphate + Diphosphate  (cytosol)
   MetaNetX MNXR74518

Subsystem: Terpenoid backbone biosynthesis